Cardiolipin Biosynthesis CL(22:5(4Z,7Z,10Z,13Z,16Z)/18:0/14:0/18:2(9Z,12Z)) (SMP0238876)

Organism: Homo sapiens
Category: Metabolite Pathway / Metabolic

Summary:
Cardiolipin (CL) is an important component of the inner mitochondrial membrane where it constitutes about 20% of the total lipid composition. It is essential for the optimal function of numerous enzymes that are involved in mitochondrial energy metabolism (Wikipedia). Cardiolipin biosynthesis occurs mainly in the mitochondria, but there also exists an alternative synthesis route for CDP-diacylglycerol that takes place in the endoplasmic reticulum. This second route may supplement this pathway. All membrane-localized enzymes are coloured dark green in the image. First, dihydroxyacetone phosphate (or glycerone phosphate) from glycolysis is used by the cytosolic enzyme glycerol-3-phosphate dehydrogenase [NAD(+)] to synthesize sn-glycerol 3-phosphate. Second, the mitochondrial outer membrane enzyme glycerol-3-phosphate acyltransferase esterifies an acyl-group to the sn-1 position of sn-glycerol 3-phosphate to form 1-acyl-sn-glycerol 3-phosphate (lysophosphatidic acid or LPA). Third, the enzyme 1-acyl-sn-glycerol-3-phosphate acyltransferase converts LPA into phosphatidic acid (PA or 1,2-diacyl-sn-glycerol 3-phosphate) by esterifying an acyl-group to the sn-2 position of the glycerol backbone. PA is then transferred to the inner mitochondrial membrane to continue cardiolipin synthesis. Fourth, magnesium-dependent phosphatidate cytidylyltransferase catalyzes the conversion of PA into CDP-diacylglycerol. Fifth, CDP-diacylglycerol--glycerol-3-phosphate 3-phosphatidyltransferase synthesizes phosphatidylglycerophosphate (PGP). Sixth, phosphatidylglycerophosphatase and protein-tyrosine phosphatase dephosphorylates PGP to form phosphatidylglycerol (PG). Last, cardiolipin synthase catalyzes the synthesis of cardiolipin by transferring a phosphatidyl group from a second CDP-diacylglycerol to PG. It requires a divalent metal cation cofactor.

Reactions among these elements:
1. Dihydroxyacetone phosphate + NADH => Glycerol 3-phosphate + NAD; catalyst: Glycerol-3-phosphate dehydrogenase [NAD(+)], cytoplasmic (GPD1)
2. Osbondoyl-CoA + Glycerol 3-phosphate => Coenzyme A + LysoPA(22:5(4Z,7Z,10Z,13Z,16Z)/0:0); catalyst: Glycerol-3-phosphate acyltransferase (GPAM)
3. LysoPA(22:5(4Z,7Z,10Z,13Z,16Z)/0:0) + Stearoyl-CoA => PA(22:5(4Z,7Z,10Z,13Z,16Z)/18:0) + Coenzyme A; catalyst: 1-Acyl-sn-glycerol-3-phosphate acyltransferase epsilon (AGPAT5)
4. Cytidine triphosphate + PA(22:5(4Z,7Z,10Z,13Z,16Z)/18:0) => Pyrophosphate + CDP-DG(22:5(4Z,7Z,10Z,13Z,16Z)/18:0); catalyst: Phosphatidate cytidylyltransferase 2 (CDS2)
5. CDP-DG(22:5(4Z,7Z,10Z,13Z,16Z)/18:0) + Glycerol 3-phosphate => PGP(22:5(4Z,7Z,10Z,13Z,16Z)/18:0) + Cytidine monophosphate; catalyst: CDP-diacylglycerol--glycerol-3-phosphate 3-phosphatidyltransferase, mitochondrial (PGS1)

Proteins:
Glycerol-3-phosphate dehydrogenase [NAD(+)], cytoplasmic (GPD1, P21695); 1-Acyl-sn-glycerol-3-phosphate acyltransferase epsilon (AGPAT5, Q9NUQ2); Phosphatidate cytidylyltransferase 2 (CDS2, O95674); CDP-diacylglycerol--glycerol-3-phosphate 3-phosphatidyltransferase, mitochondrial (PGS1, Q32NB8); Phosphatidylglycerophosphatase and protein-tyrosine phosphatase 1 (PTPMT1, Q8WUK0); Cardiolipin synthase (CRLS1, Q9UJA2); Glycerol-3-phosphate acyltransferase

Genes in the diagram:
GPAM

Metabolites:
CDP-DG(14:0/18:2(9Z,12Z)); CDP-DG(22:5(4Z,7Z,10Z,13Z,16Z)/18:0); Coenzyme A; Cytidine monophosphate; Cytidine triphosphate; Dihydroxyacetone phosphate; Glycerol 3-phosphate; Hydrogen Ion; LysoPA(22:5(4Z,7Z,10Z,13Z,16Z)/0:0); NAD; NADH; Osbondoyl-CoA; PA(22:5(4Z,7Z,10Z,13Z,16Z)/18:0); PG(16:0/16:0); PGP(22:5(4Z,7Z,10Z,13Z,16Z)/18:0); Phosphate; Pyrophosphate; Stearoyl-CoA; Water

References:
PMID 16678169, PMID 21173190, PMID 22409430, PMID 16460752, PMID 24549054, PMID 7772607, PMID 14702039, PMID 17974005